A KEGG organism pathway
Organism: Helicobacter pylori Cuz20 (Prokaryotes > Bacteria > Campylobacterota > Helicobacter) (part 3 of 4)
The steps and any description are KEGG's general ones. This genome's genes are matched to them by orthology.

Reaction sequence 41 (genes listed for only part of it)
(2) 1-Deoxy-D-xylulose 5-phosphate <=> 2-C-Methyl-D-erythritol 4-phosphate. 2-C-Methyl-D-erythritol 4-phosphate + NADP+ <=> 1-Deoxy-D-xylulose 5-phosphate + NADPH + H+ (R05688, EC 1.1.1.267). Catalysed by 1-deoxy-D-xylulose-5-phosphate reductoisomerase: HPCU_01385.
(3) 2-C-Methyl-D-erythritol 4-phosphate <=> 4-(Cytidine 5'-diphospho)-2-C-methyl-D-erythritol. 2-C-Methyl-D-erythritol 4-phosphate + CTP <=> 4-(Cytidine 5'-diphospho)-2-C-methyl-D-erythritol + Diphosphate (R05633, EC 2.7.7.60). Catalysed by 2-C-methyl-D-erythritol 4-phosphate cytidylyltransferase / 2-C-methyl-D-erythritol 2,4-cyclodiphosphate synthase: ispDF (HPCU_02475).
(4) 4-(Cytidine 5'-diphospho)-2-C-methyl-D-erythritol <=> 2-Phospho-4-(cytidine 5'-diphospho)-2-C-methyl-D-erythritol. 4-(Cytidine 5'-diphospho)-2-C-methyl-D-erythritol + ATP <=> 2-Phospho-4-(cytidine 5'-diphospho)-2-C-methyl-D-erythritol + ADP (R05634, EC 2.7.1.148). Catalysed by 4-diphosphocytidyl-2-C-methyl-D-erythritol kinase: HPCU_07270.
(5) 2-Phospho-4-(cytidine 5'-diphospho)-2-C-methyl-D-erythritol <=> 2-C-Methyl-D-erythritol 2,4-cyclodiphosphate. 2-Phospho-4-(cytidine 5'-diphospho)-2-C-methyl-D-erythritol <=> 2-C-Methyl-D-erythritol 2,4-cyclodiphosphate + CMP (R05637, EC 4.6.1.12). Catalysed by 2-C-methyl-D-erythritol 4-phosphate cytidylyltransferase / 2-C-methyl-D-erythritol 2,4-cyclodiphosphate synthase: ispDF.
(6) 2-C-Methyl-D-erythritol 2,4-cyclodiphosphate <=> 1-Hydroxy-2-methyl-2-butenyl 4-diphosphate. 2-C-Methyl-D-erythritol 2,4-cyclodiphosphate + 2 Reduced ferredoxin <=> 1-Hydroxy-2-methyl-2-butenyl 4-diphosphate + H2O + 2 Oxidized ferredoxin (R08689, EC 1.17.7.1). Catalysed by (E)-4-hydroxy-3-methylbut-2-enyl-diphosphate synthase: ispG (HPCU_03410). Alternatively: 1-Hydroxy-2-methyl-2-butenyl 4-diphosphate + H2O + Oxidized flavodoxin <=> 2-C-Methyl-D-erythritol 2,4-cyclodiphosphate + Reduced flavodoxin (R10859, EC 1.17.7.3). Catalysed by (E)-4-hydroxy-3-methylbut-2-enyl-diphosphate synthase: ispG.
(7) 1-Hydroxy-2-methyl-2-butenyl 4-diphosphate <=> Isopentenyl diphosphate. 1-Hydroxy-2-methyl-2-butenyl 4-diphosphate + 2 Reduced ferredoxin + 2 H+ <=> Isopentenyl diphosphate + 2 Oxidized ferredoxin + H2O (R05884, EC 1.17.7.4). Catalysed by 4-hydroxy-3-methylbut-2-en-1-yl diphosphate reductase: ispH (HPCU_05340).
(8) Isopentenyl diphosphate <=> Dimethylallyl diphosphate. Reaction R01123. No gene is listed for this step.

Reaction sequence 42 (genes listed for only part of it)
(1) Pyruvate <=> (S)-2-Acetolactate. Reaction R00226. No gene is listed for this step.
(2) (S)-2-Acetolactate <=> 3-Hydroxy-3-methyl-2-oxobutanoic acid (R05071, EC 1.1.1.86). Catalysed by ketol-acid reductoisomerase: HPCU_01980.
(3) 3-Hydroxy-3-methyl-2-oxobutanoic acid => (R)-2,3-Dihydroxy-3-methylbutanoate. (R)-2,3-Dihydroxy-3-methylbutanoate + NADP+ <=> 3-Hydroxy-3-methyl-2-oxobutanoic acid + NADPH + H+ (R04440, EC 1.1.1.86). Catalysed by ketol-acid reductoisomerase: HPCU_01980.
- Alternative to steps 2-3: (S)-2-Acetolactate => (R)-2,3-Dihydroxy-3-methylbutanoate. (R)-2,3-Dihydroxy-3-methylbutanoate + NADP+ <=> (S)-2-Acetolactate + NADPH + H+ (R04439, EC 1.1.1.86). Catalysed by ketol-acid reductoisomerase: HPCU_01980.
(4) (R)-2,3-Dihydroxy-3-methylbutanoate <=> 3-Methyl-2-oxobutanoic acid. Reaction R04441. No gene is listed for this step.
(5) 3-Methyl-2-oxobutanoic acid <=> L-Valine. L-Valine + 2-Oxoglutarate <=> 3-Methyl-2-oxobutanoic acid + L-Glutamate (R01214, EC 2.6.1.42). Catalysed by branched-chain amino acid aminotransferase: HPCU_07400.
(6) New starting compound: 2-Oxobutanoate <=> (S)-2-Aceto-2-hydroxybutanoate. Reaction R08648. No gene is listed for this step.
(7) (S)-2-Aceto-2-hydroxybutanoate <=> (R)-3-Hydroxy-3-methyl-2-oxopentanoate (R05069, EC 1.1.1.86). Catalysed by ketol-acid reductoisomerase: HPCU_01980.
(8) (R)-3-Hydroxy-3-methyl-2-oxopentanoate => (R)-2,3-Dihydroxy-3-methylpentanoate. (R)-2,3-Dihydroxy-3-methylpentanoate + NADP+ <=> (R)-3-Hydroxy-3-methyl-2-oxopentanoate + NADPH + H+ (R05068, EC 1.1.1.86). Catalysed by ketol-acid reductoisomerase: HPCU_01980.
(9) (R)-2,3-Dihydroxy-3-methylpentanoate <=> (S)-3-Methyl-2-oxopentanoic acid. Reaction R05070. No gene is listed for this step.
(10) (S)-3-Methyl-2-oxopentanoic acid <=> L-Isoleucine. L-Isoleucine + 2-Oxoglutarate <=> (S)-3-Methyl-2-oxopentanoic acid + L-Glutamate (R02199, EC 2.6.1.42). Catalysed by branched-chain amino acid aminotransferase: HPCU_07400.

Reaction sequence 43
(1) L-Glutamine <=> Carbamoyl phosphate. 2 ATP + L-Glutamine + HCO3- + H2O <=> 2 ADP + Orthophosphate + L-Glutamate + Carbamoyl phosphate (R00575, EC 6.3.5.5). Catalysed by carbamoyl-phosphate synthase large subunit: carB (HPCU_04830); carbamoyl-phosphate synthase small subunit: HPCU_06290.
(2) Carbamoyl phosphate <=> N-Carbamoyl-L-aspartate. Carbamoyl phosphate + L-Aspartate <=> Orthophosphate + N-Carbamoyl-L-aspartate (R01397, EC 2.1.3.2). Catalysed by aspartate carbamoyltransferase catalytic subunit: pyrB (HPCU_02145).
(3) N-Carbamoyl-L-aspartate <=> (S)-Dihydroorotate. (S)-Dihydroorotate + H2O <=> N-Carbamoyl-L-aspartate (R01993, EC 3.5.2.3). Catalysed by dihydroorotase: HPCU_01660, HPCU_03170.
(4) (S)-Dihydroorotate <=> Orotate. (S)-Dihydroorotate + Quinone <=> Orotate + Hydroquinone (R01868, EC 1.3.5.2). Catalysed by dihydroorotate dehydrogenase: HPCU_02515.
(5) Orotate + 5-Phospho-alpha-D-ribose 1-diphosphate <=> Orotidine 5'-phosphate. Orotidine 5'-phosphate + Diphosphate <=> Orotate + 5-Phospho-alpha-D-ribose 1-diphosphate (R01870, EC 2.4.2.10). Catalysed by orotate phosphoribosyltransferase: pyrE (HPCU_06425).
(6) Orotidine 5'-phosphate <=> UMP. Orotidine 5'-phosphate <=> UMP + CO2 (R00965, EC 4.1.1.23). Catalysed by orotidine-5'-phosphate decarboxylase: HPCU_00025.

Reaction sequence 44 (genes listed for only part of it)
(1) L-Aspartate <=> Iminoaspartate. Reaction R00481 or R07410 or R07407. No gene is listed for this step.
(2) Iminoaspartate <=> Quinolinate. Quinolinate + 2 H2O + Orthophosphate <=> Iminoaspartate + Glycerone phosphate (R04292, EC 2.5.1.72). Catalysed by quinolinate synthase: HPCU_06925.
(3) Quinolinate <=> Nicotinate D-ribonucleotide. Nicotinate D-ribonucleotide + Diphosphate + CO2 <=> Quinolinate + 5-Phospho-alpha-D-ribose 1-diphosphate (R03348, EC 2.4.2.19). Catalysed by nicotinate-nucleotide pyrophosphorylase (carboxylating): HPCU_06920.
(4) Nicotinate D-ribonucleotide <=> Deamino-NAD+. ATP + Nicotinate D-ribonucleotide <=> Diphosphate + Deamino-NAD+ (R03005, EC 2.7.7.18). Catalysed by nicotinate-nucleotide adenylyltransferase: HPCU_06825.
(5) Deamino-NAD+ <=> NAD+. ATP + Deamino-NAD+ + Ammonia <=> AMP + Diphosphate + NAD+ (R00189, EC 6.3.1.5). Catalysed by NAD+ synthase: HPCU_01975.

Reaction sequence 45 (genes listed for only part of it)
(1) L-Valine <=> 3-Methyl-2-oxobutanoic acid. Reaction R01214 (HPCU_07400), as in step 5 of reaction sequence 42.
(2) 3-Methyl-2-oxobutanoic acid <=> 2-Dehydropantoate. 5,10-Methylenetetrahydrofolate + 3-Methyl-2-oxobutanoic acid + H2O <=> Tetrahydrofolate + 2-Dehydropantoate (R01226, EC 2.1.2.11). Catalysed by 3-methyl-2-oxobutanoate hydroxymethyltransferase: panB (HPCU_02280).
(3) 2-Dehydropantoate <=> (R)-Pantoate. Reaction R02472. No gene is listed for this step.
(4) New starting compound: L-Aspartate <=> beta-Alanine. L-Aspartate <=> beta-Alanine + CO2 (R00489, EC 4.1.1.11). Catalysed by aspartate 1-decarboxylase: HPCU_00155.
(5) (R)-Pantoate + beta-Alanine <=> Pantothenate. ATP + (R)-Pantoate + beta-Alanine <=> AMP + Diphosphate + Pantothenate (R02473, EC 6.3.2.1). Catalysed by pantoate--beta-alanine ligase: panC (HPCU_00030).

Reaction sequence 46
(1) Chorismate <=> Prephenate (R01715, EC 5.4.99.5). Catalysed by chorismate mutase: HPCU_01790.
(2) Prephenate <=> 3-(4-Hydroxyphenyl)pyruvate. Prephenate + NAD+ <=> 3-(4-Hydroxyphenyl)pyruvate + CO2 + NADH + H+ (R01728, EC 1.3.1.12). Catalysed by prephenate dehydrogenase: HPCU_07055.
(3) 3-(4-Hydroxyphenyl)pyruvate <=> L-Tyrosine. L-Tyrosine + 2-Oxoglutarate <=> 3-(4-Hydroxyphenyl)pyruvate + L-Glutamate (R00734, EC 2.6.1.1). Catalysed by aspartate aminotransferase: HPCU_03630.

Reaction sequence 47 (genes listed for only part of it)
(1) Tetrahydrofolate <=> 5,10-Methylenetetrahydrofolate. 5,10-Methylenetetrahydrofolate + Glycine + H2O <=> Tetrahydrofolate + L-Serine (R00945, EC 2.1.2.1). Catalysed by glycine hydroxymethyltransferase: HPCU_00880.
(2) 5,10-Methylenetetrahydrofolate <=> 5,10-Methenyltetrahydrofolate. 5,10-Methylenetetrahydrofolate + NADP+ <=> 5,10-Methenyltetrahydrofolate + NADPH (R01220, EC 1.5.1.5). Catalysed by methylenetetrahydrofolate dehydrogenase (NADP+) / methenyltetrahydrofolate cyclohydrolase: HPCU_03150.
(3) 5,10-Methenyltetrahydrofolate <=> 10-Formyltetrahydrofolate. 5,10-Methenyltetrahydrofolate + H2O <=> 10-Formyltetrahydrofolate + H+ (R01655, EC 3.5.4.9). Catalysed by methylenetetrahydrofolate dehydrogenase (NADP+) / methenyltetrahydrofolate cyclohydrolase: HPCU_03150.
(4) 10-Formyltetrahydrofolate <=> Tetrahydrofolate. Reaction R00943. No gene is listed for this step.

Reaction sequence 48 (genes listed for only part of it)
(1) D-Fructose 6-phosphate <=> D-Mannose 6-phosphate. Reaction R00772. No gene is listed for this step.
(2) D-Mannose 6-phosphate <=> D-Mannose 1-phosphate (R01818, EC 5.4.2.8). Catalysed by phosphomannomutase / phosphoglucomutase: HPCU_06515.
(3) D-Mannose 1-phosphate <=> GDP-mannose. GTP + D-Mannose 1-phosphate <=> Diphosphate + GDP-mannose (R00885, EC 2.7.7.13). Catalysed by mannose-1-phosphate guanylyltransferase: HPCU_00190.
(4) GDP-mannose <=> GDP-4-dehydro-6-deoxy-D-mannose. Reaction R00888 (HPCU_00195), as in step 1 of reaction sequence 30.
(5) GDP-4-dehydro-6-deoxy-D-mannose <=> GDP-4-amino-4,6-dideoxy-alpha-D-mannose. Reaction R10460. No gene is listed for this step.

Reaction sequence 49 (genes listed for only part of it)
(1) 3-Phospho-D-glycerate <=> 3-Phosphonooxypyruvate. 3-Phospho-D-glycerate + NAD+ <=> 3-Phosphonooxypyruvate + NADH + H+ (R01513, EC 1.1.1.95). Catalysed by D-3-phosphoglycerate dehydrogenase / 2-oxoglutarate reductase: HPCU_05355.
(2) 3-Phosphonooxypyruvate <=> O-Phospho-L-serine. Reaction R04173. No gene is listed for this step.
(3) O-Phospho-L-serine <=> L-Serine. O-Phospho-L-serine + H2O <=> L-Serine + Orthophosphate (R00582, EC 3.1.3.3). Catalysed by phosphoserine phosphatase: HPCU_03540.

Reaction sequence 50 (genes listed for only part of it)
(1) Dimethylallyl diphosphate + Isopentenyl diphosphate <=> Geranyl diphosphate. Dimethylallyl diphosphate + Isopentenyl diphosphate <=> Diphosphate + Geranyl diphosphate (R01658, EC 2.5.1.1). Catalysed by farnesyl diphosphate synthase: HPCU_04880.
(2) Geranyl diphosphate + Isopentenyl diphosphate <=> trans,trans-Farnesyl diphosphate. Geranyl diphosphate + Isopentenyl diphosphate <=> Diphosphate + trans,trans-Farnesyl diphosphate (R02003, EC 2.5.1.10). Catalysed by farnesyl diphosphate synthase: HPCU_04880.
(3) trans,trans-Farnesyl diphosphate + Isopentenyl diphosphate <=> Geranylgeranyl diphosphate. Reaction R02061. No gene is listed for this step.

Reaction sequence 51 (genes listed for only part of it)
(1) L-Methionine <=> S-Adenosyl-L-methionine. Orthophosphate + Diphosphate + S-Adenosyl-L-methionine <=> ATP + L-Methionine + H2O (R00177, EC 2.5.1.6). Catalysed by S-adenosylmethionine synthetase: HPCU_01115.
(2) S-Adenosyl-L-methionine <=> S-Adenosyl-L-homocysteine. S-Adenosyl-L-methionine + DNA cytosine <=> S-Adenosyl-L-homocysteine + 5-Methylcytosine in DNA (R04858, EC 2.1.1.37). Catalysed by DNA (cytosine-5)-methyltransferase 1: HPCU_00225, HPCU_02095, HPCU_02270, HPCU_05685, HPCU_07850.
(3) S-Adenosyl-L-homocysteine <=> L-Homocysteine. Reaction R00192. No gene is listed for this step.
(4) L-Serine + L-Homocysteine <=> L-Cystathionine. Reaction R01290. No gene is listed for this step.

Reaction sequence 52 (genes listed for only part of it)
(1) L-Arginine <=> Agmatine. L-Arginine <=> Agmatine + CO2 (R00566, EC 4.1.1.19). Catalysed by arginine decarboxylase: HPCU_05250.
(2) Agmatine <=> Putrescine. Reaction R01157. No gene is listed for this step.
(3) New starting compound: S-Adenosyl-L-methionine <=> S-Adenosylmethioninamine. Reaction R00178. No gene is listed for this step.
(4) S-Adenosylmethioninamine + Putrescine <=> Spermidine. S-Adenosylmethioninamine + Putrescine <=> 5'-Methylthioadenosine + Spermidine (R01920, EC 2.5.1.16). Catalysed by spermidine synthase: speE (HPCU_04405).

Reaction sequence 53 (genes listed for only part of it)
(1) GMP <=> Guanosine. GMP + H2O <=> Guanosine + Orthophosphate (R01227, EC 3.1.3.5). Catalysed by 5'/3'-nucleotidase: surE (HPCU_04885).
(2) Guanosine <=> Guanine. Guanosine + Orthophosphate <=> Guanine + alpha-D-Ribose 1-phosphate (R02147, EC 2.4.2.1). Catalysed by purine-nucleoside phosphorylase: HPCU_05995.
(3) Guanine <=> Xanthine. Reaction R01676. No gene is listed for this step.
(4) Xanthine <=> Urate. Reaction R02103 or R02107. No gene is listed for this step.

Reaction sequence 54 (genes listed for only part of it)
(1) Sedoheptulose 7-phosphate <=> D-glycero-alpha-D-manno-Heptose 7-phosphate (R09769, EC 5.3.1.28). Catalysed by D-sedoheptulose 7-phosphate isomerase: HPCU_04555.
(2) D-glycero-alpha-D-manno-Heptose 7-phosphate <=> D-glycero-alpha-D-manno-Heptose 1,7-bisphosphate. Reaction R09770. No gene is listed for this step.
(3) D-glycero-alpha-D-manno-Heptose 1,7-bisphosphate <=> D-glycero-alpha-D-manno-Heptose 1-phosphate. D-glycero-alpha-D-manno-Heptose 1,7-bisphosphate + H2O <=> D-glycero-alpha-D-manno-Heptose 1-phosphate + Orthophosphate (R09771, EC 3.1.3.83). Catalysed by D-glycero-D-manno-heptose 1,7-bisphosphate phosphatase: HPCU_04570.
(4) D-glycero-alpha-D-manno-Heptose 1-phosphate <=> GDP-D-glycero-alpha-D-manno-heptose. Reaction R09772. No gene is listed for this step.

Further reactions
- 3-Oxohexanoyl-CoA <=> Butanoyl-CoA + Acetyl-CoA. Acetyl-CoA + Butanoyl-CoA <=> CoA + 3-Oxohexanoyl-CoA (R01177, EC 2.3.1.9). Catalysed by acetyl-CoA C-acetyltransferase: HPCU_03715.
- Acetoacetyl-CoA <=> Acetyl-CoA. 2 Acetyl-CoA <=> CoA + Acetoacetyl-CoA (R00238, EC 2.3.1.9). Catalysed by acetyl-CoA C-acetyltransferase: HPCU_03715.
- 3-Oxopropanoate <=> 3-Hydroxypropanoate. 3-Hydroxypropanoate + NADP+ <=> 3-Oxopropanoate + NADPH + H+ (R09289, EC 1.1.1.-). Catalysed by 3-hydroxy acid dehydrogenase / malonic semialdehyde reductase: HPCU_05555.
- 2-Hydroxymuconate <=> gamma-Oxalocrotonate (R03966, EC 5.3.2.6). Catalysed by 4-oxalocrotonate tautomerase: HPCU_04855.
- 2-Hydroxy-5-methyl-cis,cis-muconate <=> 2-Oxo-5-methyl-cis-muconate (R05389, EC 5.3.2.6). Catalysed by 4-oxalocrotonate tautomerase: HPCU_04855.
- 2-Oxoglutarate <=> L-Glutamate. L-Glutamate + NADP+ + H2O <=> 2-Oxoglutarate + Ammonia + NADPH + H+ (R00248, EC 1.4.1.4). Catalysed by glutamate dehydrogenase (NADP+): HPCU_05445.
- 5'-Methylthioadenosine <=> 5-Methylthio-D-ribose. 5'-Methylthioadenosine + H2O <=> Adenine + 5-Methylthio-D-ribose (R01401, EC 3.2.2.9). Catalysed by adenosylhomocysteine/aminodeoxyfutalosine nucleosidase: HPCU_00410.
- 5-Phosphoribosylamine <=> 5'-Phosphoribosylglycinamide. ATP + 5-Phosphoribosylamine + Glycine <=> ADP + Orthophosphate + 5'-Phosphoribosylglycinamide (R04144, EC 6.3.4.13). Catalysed by phosphoribosylamine---glycine ligase: HPCU_06200.
- 1-(5'-Phosphoribosyl)-5-amino-4-(N-succinocarboxamide)-imidazole <=> 1-(5'-Phosphoribosyl)-5-amino-4-imidazolecarboxamide. 1-(5'-Phosphoribosyl)-5-amino-4-(N-succinocarboxamide)-imidazole <=> Fumarate + 1-(5'-Phosphoribosyl)-5-amino-4-imidazolecarboxamide (R04559, EC 4.3.2.2). Catalysed by adenylosuccinate lyase: HPCU_05635.
- trans-Anhydromevalonate 5-phosphate <=> Isopentenyl phosphate. trans-Anhydromevalonate 5-phosphate <=> Isopentenyl phosphate + CO2 (R12895, EC 4.1.1.126). Catalysed by flavin prenyltransferase: HPCU_07440.
- Glycolate + Oxygen <=> Glyoxylate + Hydrogen peroxide (R00475, EC 1.1.3.15). Catalysed by glycolate dehydrogenase FAD-linked subunit: HPCU_02770.
- D-Ribulose 1-phosphate <=> Glycerone phosphate. D-Ribulose 1-phosphate <=> Glycerone phosphate + Glycolaldehyde (R12696, EC 4.1.2.17). Catalysed by L-fuculose-phosphate aldolase: HPCU_00530.
- 4-Amino-5-hydroxymethyl-2-methylpyrimidine diphosphate + 2-(2-Carboxy-4-methylthiazol-5-yl)ethyl phosphate <=> Thiamin monophosphate. 4-Amino-5-hydroxymethyl-2-methylpyrimidine diphosphate + 2-(2-Carboxy-4-methylthiazol-5-yl)ethyl phosphate <=> Thiamin monophosphate + Diphosphate + CO2 (R10712, EC 2.5.1.3). Catalysed by thiamine-phosphate pyrophosphorylase: thiE.
- Demethylmenaquinol <=> Menaquinol. Demethylmenaquinol + S-Adenosyl-L-methionine <=> Menaquinol + S-Adenosyl-L-homocysteine (R09736, EC 2.1.1.163). Catalysed by demethylmenaquinone methyltransferase / 2-methoxy-6-polyprenyl-1,4-benzoquinol methylase: ubiE (HPCU_07475).
- 4-Hydroxybenzoate + all-trans-Polyprenyl diphosphate <=> 4-Hydroxy-3-polyprenylbenzoate. all-trans-Polyprenyl diphosphate + 4-Hydroxybenzoate <=> 4-Hydroxy-3-polyprenylbenzoate + Diphosphate (R05000, EC 2.5.1.39). Catalysed by 4-hydroxybenzoate polyprenyltransferase: ubiA (HPCU_06945).
- 4-Hydroxy-3-polyprenylbenzoate <=> 2-Polyprenylphenol. 2-Polyprenylphenol + CO2 <=> 4-Hydroxy-3-polyprenylbenzoate (R04985, EC 4.1.1.98). Catalysed by 4-hydroxy-3-polyprenylbenzoate decarboxylase: HPCU_05360; flavin prenyltransferase: HPCU_07440.
- 2-Methoxy-6-all-trans-polyprenyl-1,4-benzoquinol <=> 5-Methoxy-2-methyl-3-(all-trans-polyprenyl)benzene-1,4-diol. S-Adenosyl-L-methionine + 2-Methoxy-6-all-trans-polyprenyl-1,4-benzoquinol <=> S-Adenosyl-L-homocysteine + 5-Methoxy-2-methyl-3-(all-trans-polyprenyl)benzene-1,4-diol (R09737, EC 2.1.1.201). Catalysed by demethylmenaquinone methyltransferase / 2-methoxy-6-polyprenyl-1,4-benzoquinol methylase: ubiE.
- L-Cystathionine <=> L-Homocysteine. L-Cystathionine + H2O <=> L-Homocysteine + Ammonia + Pyruvate (R01286, EC 4.4.1.13). Catalysed by cysteine-S-conjugate beta-lyase: HPCU_00500.
- Coproporphyrin III <=> Fe-coproporphyrin III. Fe-coproporphyrin III + 2 H+ <=> Coproporphyrin III + Fe2+ (R11329, EC 4.99.1.9). Catalysed by protoporphyrin/coproporphyrin ferrochelatase: hemH.
- (Z)-But-2-ene-1,2,3-tricarboxylate <=> (2S,3R)-3-Hydroxybutane-1,2,3-tricarboxylate. (2S,3R)-3-Hydroxybutane-1,2,3-tricarboxylate <=> (Z)-But-2-ene-1,2,3-tricarboxylate + H2O (R04425, EC 4.2.1.99). Catalysed by aconitate hydratase 2 / 2-methylisocitrate dehydratase: HPCU_04140.
- L-Leucine <=> 4-Methyl-2-oxopentanoate. L-Leucine + 2-Oxoglutarate <=> 4-Methyl-2-oxopentanoate + L-Glutamate (R01090, EC 2.6.1.42). Catalysed by branched-chain amino acid aminotransferase: HPCU_07400.
- Oxaloacetate <=> L-Aspartate. L-Aspartate + 2-Oxoglutarate <=> Oxaloacetate + L-Glutamate (R00355, EC 2.6.1.1). Catalysed by aspartate aminotransferase: HPCU_03630.
- Anthraniloyl-CoA <=> 2-Methylquinolin-4-ol. Anthraniloyl-CoA + 2 Malonyl-CoA <=> 2-Methylquinolin-4-ol + 3 CO2 + 3 CoA (R12049, EC 2.3.1.-). Catalysed by acyl carrier protein: acpP (HPCU_03065).
- Indoleglycerol phosphate <=> Indole. Indoleglycerol phosphate <=> Indole + D-Glyceraldehyde 3-phosphate (R02340, EC 4.2.1.20). Catalysed by tryptophan synthase alpha chain: trpA; tryptophan synthase beta chain: HPCU_06545.
- Acetyl phosphate <=> Acetyl-CoA. Acetyl-CoA + Orthophosphate <=> CoA + Acetyl phosphate (R00230, EC 2.3.1.8). Catalysed by phosphate acetyltransferase: HPCU_04770.
- Acetate <=> Acetyl-CoA. ATP + Acetate + CoA <=> AMP + Diphosphate + Acetyl-CoA (R00235, EC 6.2.1.1). Catalysed by acetyl-CoA synthetase: HPCU_02345.
- O-Phospho-4-hydroxy-L-threonine <=> 2-Amino-3-oxo-4-phosphonooxybutyrate. O-Phospho-4-hydroxy-L-threonine + NAD+ <=> 2-Amino-3-oxo-4-phosphonooxybutyrate + NADH + H+ (R05681, EC 1.1.1.262). Catalysed by 4-hydroxythreonine-4-phosphate dehydrogenase: pdxA (HPCU_08100).
- 2-Amino-3-oxo-4-phosphonooxybutyrate <=> 3-Amino-2-oxopropyl phosphate. 2-Amino-3-oxo-4-phosphonooxybutyrate <=> 3-Amino-2-oxopropyl phosphate + CO2 (R07406, EC 1.1.1.262). Catalysed by 4-hydroxythreonine-4-phosphate dehydrogenase: pdxA.
- 3-Amino-2-oxopropyl phosphate <=> Pyridoxine phosphate. 3-Amino-2-oxopropyl phosphate + 1-Deoxy-D-xylulose 5-phosphate <=> Pyridoxine phosphate + Orthophosphate + 2 H2O (R05838, EC 2.6.99.2). Catalysed by pyridoxine 5-phosphate synthase: HPCU_08095.
- IMP <=> Inosine. IMP + H2O <=> Inosine + Orthophosphate (R01126, EC 3.1.3.5). Catalysed by 5'/3'-nucleotidase: surE.
- AMP <=> Adenosine. AMP + H2O <=> Adenosine + Orthophosphate (R00183, EC 3.1.3.5). Catalysed by 5'/3'-nucleotidase: surE.
- Inosine <=> Hypoxanthine. Inosine + Orthophosphate <=> Hypoxanthine + alpha-D-Ribose 1-phosphate (R01863, EC 2.4.2.1). Catalysed by purine-nucleoside phosphorylase: HPCU_05995.
- Thiamine <=> Thiamin diphosphate. ATP + Thiamine <=> AMP + Thiamin diphosphate (R00619, EC 2.7.6.2). Catalysed by thiamine pyrophosphokinase: HPCU_06595.
- S-Adenosyl-L-homocysteine <=> S-Ribosyl-L-homocysteine. S-Adenosyl-L-homocysteine + H2O <=> S-Ribosyl-L-homocysteine + Adenine (R00194, EC 3.2.2.9). Catalysed by adenosylhomocysteine/aminodeoxyfutalosine nucleosidase: HPCU_00410.
- S-Ribosyl-L-homocysteine <=> L-Homocysteine. S-Ribosyl-L-homocysteine <=> (S)-4,5-Dihydroxypentane-2,3-dione + L-Homocysteine (R01291, EC 4.4.1.21). Catalysed by S-ribosylhomocysteine lyase: HPCU_00495.
- 7,8-Dihydroneopterin 3'-triphosphate <=> 6-Pyruvoyltetrahydropterin. 7,8-Dihydroneopterin 3'-triphosphate <=> 6-Pyruvoyltetrahydropterin + Triphosphate (R04286, EC 4.2.3.12). Catalysed by 6-pyruvoyltetrahydropterin/6-carboxytetrahydropterin synthase: HPCU_04895.
- 6-Amino-6-deoxyfutalosine <=> Futalosine. 6-Amino-6-deoxyfutalosine + H2O <=> Futalosine + Ammonia (R10695, EC 3.5.4.40). Catalysed by aminodeoxyfutalosine deaminase: HPCU_01665.
- Ammonia <=> L-Glutamine. ATP + L-Glutamate + Ammonia <=> ADP + Orthophosphate + L-Glutamine (R00253, EC 6.3.1.2). Catalysed by glutamine synthetase: HPCU_02790.
- L-Arginine <=> L-Ornithine + Urea. L-Arginine + H2O <=> L-Ornithine + Urea (R00551, EC 3.5.3.1). Catalysed by arginase: HPCU_07750.
- L-Serine <=> Pyruvate. L-Serine <=> Pyruvate + Ammonia (R00220, EC 4.3.1.17). Catalysed by L-serine dehydratase: HPCU_00615.
- 8-Amino-7-(carboxyamino)nonanoate <=> Dethiobiotin. 8-Amino-7-(carboxyamino)nonanoate + ATP <=> Dethiobiotin + ADP + Orthophosphate (R12934, EC 6.3.3.3). Catalysed by dethiobiotin synthetase: HPCU_00130.
- UDP-N-acetyl-2-amino-2-deoxy-D-glucuronate <=> UDP-2-acetamido-2-deoxy-alpha-D-ribo-hex-3-uluronate. UDP-N-acetyl-2-amino-2-deoxy-D-glucuronate + NAD+ <=> UDP-2-acetamido-2-deoxy-alpha-D-ribo-hex-3-uluronate + NADH + H+ (R10140, EC 1.1.1.335). Catalysed by UDP-N-acetyl-2-amino-2-deoxyglucuronate dehydrogenase: HPCU_03650.
- Decaprenol phosphate + UDP-N-acetyl-D-glucosamine <=> GlcNAc-pyrophosphoryldecaprenol. UDP-N-acetyl-D-glucosamine + Decaprenol phosphate <=> UMP + GlcNAc-pyrophosphoryldecaprenol (R12075, EC 2.7.8.35). Catalysed by UDP-GlcNAc:undecaprenyl-phosphate/decaprenyl-phosphate GlcNAc-1-phosphate transferase: HPCU_08090.
- (S)-1-Pyrroline-5-carboxylate <=> L-Proline. L-Proline + NADP+ <=> (S)-1-Pyrroline-5-carboxylate + NADPH + H+ (R01251, EC 1.5.1.2). Catalysed by pyrroline-5-carboxylate reductase: HPCU_05890.
- UDP-alpha-D-galactose <=> UDP-glucose. UDP-glucose <=> UDP-alpha-D-galactose (R00291, EC 5.1.3.2). Catalysed by UDP-glucose 4-epimerase: HPCU_05540.
- 1-Acyl-sn-glycerol 3-phosphate <=> Phosphatidate. Phosphatidate + CoA <=> 1-Acyl-sn-glycerol 3-phosphate + Acyl-CoA (R02241, EC 2.3.1.51). Catalysed by 1-acyl-sn-glycerol-3-phosphate acyltransferase: HPCU_06885.
- (S)-1-Pyrroline-5-carboxylate <=> L-Proline. L-Proline + NAD+ <=> (S)-1-Pyrroline-5-carboxylate + NADH + H+ (R01248, EC 1.5.1.2). Catalysed by pyrroline-5-carboxylate reductase: HPCU_05890.
- Phenylpyruvate <=> L-Phenylalanine. L-Phenylalanine + 2-Oxoglutarate <=> Phenylpyruvate + L-Glutamate (R00694, EC 2.6.1.1). Catalysed by aspartate aminotransferase: HPCU_03630.
- N,N'-Diacetyllegionaminate <=> CMP-N,N'-diacetyllegionaminate. CTP + N,N'-Diacetyllegionaminate <=> CMP-N,N'-diacetyllegionaminate + Diphosphate (R10182, EC 2.7.7.82). Catalysed by CMP-N,N'-diacetyllegionaminic acid synthase: HPCU_04475.
- D-Glucose 1-phosphate <=> D-Glucose 6-phosphate (R08639, EC 5.4.2.2). Catalysed by phosphomannomutase / phosphoglucomutase: HPCU_06515.
- Ubiquinone + NADH + H+ => Ubiquinol + NAD+. Ubiquinone + NADH + H+ + 4 H+ <=> Ubiquinol + NAD+ + 4 H+ (R11945, EC 7.1.1.2). Catalysed by NADH-quinone oxidoreductase subunit A: HPCU_06440; NADH-quinone oxidoreductase subunit B: HPCU_06445; NADH-quinone oxidoreductase subunit C: HPCU_06450; NADH-quinone oxidoreductase subunit D: HPCU_06455; NADH-quinone oxidoreductase subunit E: HPCU_06460; NADH-quinone oxidoreductase subunit F: HPCU_06465; NADH-quinone oxidoreductase subunit G: HPCU_06470; NADH-quinone oxidoreductase subunit H: HPCU_06475; NADH-quinone oxidoreductase subunit I: HPCU_06480; NADH-quinone oxidoreductase subunit J: HPCU_06485; NADH-quinone oxidoreductase subunit K: HPCU_06490; NADH-quinone oxidoreductase subunit L: HPCU_06495; NADH-quinone oxidoreductase subunit M: HPCU_06500; NADH-quinone oxidoreductase subunit N: HPCU_06505.
- D-Ribose 5-phosphate <=> 5-Phospho-alpha-D-ribose 1-diphosphate. ATP + D-Ribose 5-phosphate <=> AMP + 5-Phospho-alpha-D-ribose 1-diphosphate (R01049, EC 2.7.6.1). Catalysed by ribose-phosphate pyrophosphokinase: HPCU_03955.
- Malonyl-[acyl-carrier protein] + Hexadecanoyl-[acp] <=> 3-Oxostearoyl-[acp]. Hexadecanoyl-[acp] + Malonyl-[acyl-carrier protein] <=> 3-Oxostearoyl-[acp] + Acyl-carrier protein + CO2 (R07762, EC 2.3.1.179). Catalysed by 3-oxoacyl-[acyl-carrier-protein] synthase II: HPCU_03060.
- 3-Oxostearoyl-[acp] <=> (3R)-3-Hydroxyoctadecanoyl-[acyl-carrier protein]. 3-Oxostearoyl-[acp] + NADPH + H+ <=> (3R)-3-Hydroxyoctadecanoyl-[acyl-carrier protein] + NADP+ (R07763, EC 1.1.1.100). Catalysed by 3-oxoacyl-[acyl-carrier protein] reductase: fabG.
- (3R)-3-Hydroxyoctadecanoyl-[acyl-carrier protein] <=> (2E)-Octadecenoyl-[acp]. (3R)-3-Hydroxyoctadecanoyl-[acyl-carrier protein] <=> (2E)-Octadecenoyl-[acp] + H2O (R07764, EC 2.3.1.-, 4.2.1.-). Catalysed by 3-hydroxyacyl-[acyl-carrier-protein] dehydratase: fabZ.
- (2E)-Octadecenoyl-[acp] <=> Octadecanoyl-[acyl-carrier protein]. (2E)-Octadecenoyl-[acp] + NADH + H+ <=> Octadecanoyl-[acyl-carrier protein] + NAD+ (R07765, EC 1.3.1.9). Catalysed by enoyl-[acyl-carrier protein] reductase I: HPCU_00945.
- CoA <=> Acyl-carrier protein. CoA + Apo-[acyl-carrier protein] <=> Adenosine 3',5'-bisphosphate + Acyl-carrier protein (R01625, EC 2.7.8.7). Catalysed by holo-[acyl-carrier protein] synthase: acpS (HPCU_04275).
- Acetoacetyl-CoA <=> Acetoacetate. Succinyl-CoA + Acetoacetate <=> Succinate + Acetoacetyl-CoA (R00410, EC 2.8.3.5). Catalysed by 3-oxoacid CoA-transferase subunit A: HPCU_03720; 3-oxoacid CoA-transferase subunit B: HPCU_03725.
- Propanoyl-CoA <=> Propanoyl phosphate. Propanoyl-CoA + Orthophosphate <=> Propanoyl phosphate + CoA (R00921, EC 2.3.1.8). Catalysed by phosphate acetyltransferase: HPCU_04770.
- Fumarate <=> L-Aspartate. L-Aspartate <=> Fumarate + Ammonia (R00490, EC 4.3.1.1). Catalysed by aspartate ammonia-lyase: aspA (HPCU_03525).
- L-Glutamate <=> L-Glutamine. L-Glutamine + H2O <=> L-Glutamate + Ammonia (R00256, EC 6.3.5.5). Catalysed by carbamoyl-phosphate synthase large subunit: carB; carbamoyl-phosphate synthase small subunit: HPCU_06290.
- L-Glutamate <=> D-Glutamate (R00260, EC 5.1.1.3). Catalysed by glutamate racemase: HPCU_03015.
- L-Glutamate <=> (S)-1-Pyrroline-5-carboxylate. (S)-1-Pyrroline-5-carboxylate + NAD+ + 2 H2O <=> L-Glutamate + NADH + H+ (R00707, EC 1.2.1.88). Catalysed by RHH-type transcriptional regulator, proline utilization regulon repressor / proline dehydrogenase / delta 1-pyrroline-5-carboxylate dehydrogenase: HPCU_00265.
- (4R)-4-Hydroxy-2-oxoglutarate <=> L-erythro-4-Hydroxyglutamate. L-erythro-4-Hydroxyglutamate + 2-Oxoglutarate <=> (4R)-4-Hydroxy-2-oxoglutarate + L-Glutamate (R05052, EC 2.6.1.1). Catalysed by aspartate aminotransferase: HPCU_03630.
- L-erythro-4-Hydroxyglutamate <=> L-1-Pyrroline-3-hydroxy-5-carboxylate. L-1-Pyrroline-3-hydroxy-5-carboxylate + NAD+ + 2 H2O <=> L-erythro-4-Hydroxyglutamate + NADH + H+ (R04444, EC 1.2.1.88). Catalysed by RHH-type transcriptional regulator, proline utilization regulon repressor / proline dehydrogenase / delta 1-pyrroline-5-carboxylate dehydrogenase: HPCU_00265.
- L-erythro-4-Hydroxyglutamate <=> L-1-Pyrroline-3-hydroxy-5-carboxylate. L-1-Pyrroline-3-hydroxy-5-carboxylate + NADP+ + 2 H2O <=> L-erythro-4-Hydroxyglutamate + NADPH + H+ (R04445, EC 1.2.1.88). Catalysed by RHH-type transcriptional regulator, proline utilization regulon repressor / proline dehydrogenase / delta 1-pyrroline-5-carboxylate dehydrogenase: HPCU_00265.
- L-erythro-4-Hydroxyglutamate <=> L-4-Hydroxyglutamate semialdehyde. L-erythro-4-Hydroxyglutamate + NADH + H+ <=> L-4-Hydroxyglutamate semialdehyde + NAD+ + H2O (R05051, EC 1.2.1.88). Catalysed by RHH-type transcriptional regulator, proline utilization regulon repressor / proline dehydrogenase / delta 1-pyrroline-5-carboxylate dehydrogenase: HPCU_00265.
- Glyoxylate <=> Glycolate. Glycolate + Acceptor <=> Glyoxylate + Reduced acceptor (R00476, EC 1.1.99.14). Catalysed by glycolate dehydrogenase FAD-linked subunit: HPCU_02770.
- Acetate <=> Acetyl adenylate. ATP + Acetate <=> Diphosphate + Acetyl adenylate (R00316, EC 6.2.1.1). Catalysed by acetyl-CoA synthetase: HPCU_02345.
- Acetyl adenylate <=> Acetyl-CoA. Acetyl adenylate + CoA <=> AMP + Acetyl-CoA (R00236, EC 6.2.1.1). Catalysed by acetyl-CoA synthetase: HPCU_02345.
- Pyruvate <=> (R)-Lactate. (R)-Lactate + Acceptor <=> Pyruvate + Reduced acceptor (R00297, EC 1.1.99.6). Catalysed by D-lactate dehydrogenase: HPCU_06215.
- Pyruvate <=> L-Cysteine. L-Cysteine + H2O <=> Hydrogen sulfide + Pyruvate + Ammonia (R00782, EC 4.4.1.13). Catalysed by cysteine-S-conjugate beta-lyase: HPCU_00500.
- L-Cystine <=> Thiocysteine. L-Cystine + H2O <=> Pyruvate + Ammonia + Thiocysteine (R02408, EC 4.4.1.13). Catalysed by cysteine-S-conjugate beta-lyase: HPCU_00500.
- L-Cysteate <=> 3-Sulfopyruvate. L-Cysteate + 2-Oxoglutarate <=> 3-Sulfopyruvate + L-Glutamate (R02433, EC 2.6.1.1). Catalysed by aspartate aminotransferase: HPCU_03630.
- D-Alanine <=> D-Alanyl-D-alanine. ATP + 2 D-Alanine <=> ADP + Orthophosphate + D-Alanyl-D-alanine (R01150, EC 6.3.2.4). Catalysed by D-alanine-D-alanine ligase: ddl (HPCU_03935).
- 3-Sulfinylpyruvate <=> 3-Sulfino-L-alanine. 3-Sulfino-L-alanine + 2-Oxoglutarate <=> 3-Sulfinylpyruvate + L-Glutamate (R02619, EC 2.6.1.1). Catalysed by aspartate aminotransferase: HPCU_03630.
- L-Cysteine + [Enzyme]-cysteine <=> [Enzyme]-S-sulfanylcysteine. [Enzyme]-cysteine + L-Cysteine <=> [Enzyme]-S-sulfanylcysteine + L-Alanine (R07460, EC 2.8.1.7). Catalysed by cysteine desulfurase: HPCU_01410.
- Mercaptopyruvate <=> L-Cysteine. L-Cysteine + 2-Oxoglutarate <=> Mercaptopyruvate + Glutamate (R00896, EC 2.6.1.1). Catalysed by aspartate aminotransferase: HPCU_03630.
- D-Phenylalanine <=> Phenylpyruvate. D-Phenylalanine + H2O + Quinone <=> Phenylpyruvate + Ammonia + Hydroquinone (R01374, EC 1.4.5.1). Catalysed by D-amino-acid dehydrogenase: HPCU_04965.
- 2-Phenylacetamide <=> Phenylacetic acid. 2-Phenylacetamide + H2O <=> Phenylacetic acid + Ammonia (R02540, EC 3.5.1.4). Catalysed by amidase: amiE (HPCU_01805).
- GTP <=> Guanosine 3'-diphosphate 5'-triphosphate. ATP + GTP <=> AMP + Guanosine 3'-diphosphate 5'-triphosphate (R00429, EC 2.7.6.5). Catalysed by GTP diphosphokinase / guanosine-3',5'-bis(diphosphate) 3'-diphosphatase: HPCU_04120.
- Guanosine 3'-diphosphate 5'-triphosphate <=> Guanosine 3',5'-bis(diphosphate). Guanosine 3'-diphosphate 5'-triphosphate + H2O <=> Guanosine 3',5'-bis(diphosphate) + Orthophosphate (R03409, EC 3.6.1.11, 3.6.1.40). Catalysed by exopolyphosphatase / guanosine-5'-triphosphate,3'-diphosphate pyrophosphatase: HPCU_01720.
- Guanosine 3',5'-bis(diphosphate) <=> GDP. Guanosine 3',5'-bis(diphosphate) + H2O <=> GDP + Diphosphate (R00336, EC 3.1.7.2). Catalysed by GTP diphosphokinase / guanosine-3',5'-bis(diphosphate) 3'-diphosphatase: HPCU_04120.
- 3',5'-Cyclic GMP <=> GMP. 3',5'-Cyclic GMP + H2O <=> GMP (R01234, EC 3.1.4.17). Catalysed by 3',5'-cyclic-nucleotide phosphodiesterase: HPCU_02360.

This pathway is Metabolic pathways - Helicobacter pylori Cuz20.
KEGG pathway hpu01100
